One subsystem of AGORA2 Streptococcus agalactiae GB00929, a genome-scale metabolic model of Streptococcus agalactiae GB00929, version 2.01: 120 reactions and 9 genes.

- 10-methyl-undecanoyl-ACP + H+ + Malonyl-[acyl-carrier protein] => 12-methyl-3-oxo-tridecanoyl-ACP + acyl carrier protein + CO2 in the cytosol. 10-methyl-undecanoyl-ACPmalonyl-[acyl-carrier-protein] C-acyltransferase (decarboxylating) (EC 2.3.1.41), encoded by (SAG0362_RS122395 or SAG0362_RS120690) and SAG0362_RS120665. MetaNetX MNXR47572.
- 12-methyl-3-oxo-tridecanoyl-ACP + H+ + NADPH <=> 12-methyl-3-hydroxy-tridecanoyl-ACP + NADP+ in the cytosol. 12-methyl-3-oxo-tridecanoyl-ACPNADP+ oxidoreductase (EC 1.1.1.100), encoded by SAG0362_RS120685 or SAG0362_RS122430. MetaNetX MNXR27700.
- 12-methyl-tridecanoyl-ACP + H+ + Malonyl-[acyl-carrier protein] => 14-methyl-3-oxo-pentadecanoyl-ACP + acyl carrier protein + CO2 in the cytosol. 12-methyl-tridecanoyl-ACPmalonyl-[acyl-carrier-protein] C-acyltransferase (decarboxylating) (EC 2.3.1.41), encoded by (SAG0362_RS120690 or SAG0362_RS122395) and SAG0362_RS120665. MetaNetX MNXR47573.
- 14-methyl-3-oxo-pentadecanoyl-ACP + H+ + NADPH <=> 14-methyl-3-hydroxy-pentadecanoyl-ACP + NADP+ in the cytosol. 14-methyl-3-oxo-pentadecanoyl-ACPNADP+ oxidoreductase (EC 1.1.1.100), encoded by SAG0362_RS120685 or SAG0362_RS122430. MetaNetX MNXR27704.
- 2-methylpropionyl-ACP,isobutyryl-ACP + H+ + Malonyl-[acyl-carrier protein] => 4-methyl-3-oxo-pentanoyl-ACP + acyl carrier protein + CO2 in the cytosol. 2-methylpropionyl-ACPmalonyl-[acyl-carrier-protein] C-acyltransferase (decarboxylating) (EC 2.3.1.41), encoded by SAG0362_RS120665 and (SAG0362_RS120690 or SAG0362_RS122395). MetaNetX MNXR47568.
- 4-methyl-3-oxo-pentanoyl-ACP + H+ + NADPH <=> 4-methyl-3-hydroxy-pentanoyl-ACP + NADP+ in the cytosol. 4-methyl-3-oxo-pentanoyl-ACPNADP+ oxidoreductase (EC 1.1.1.100), encoded by SAG0362_RS120685 or SAG0362_RS122430. MetaNetX MNXR27684.
- 3-methylbutanoyl-ACP,isovaleryl-ACP + H+ + Malonyl-[acyl-carrier protein] => 5-methyl-3-oxo-hexanoyl-ACP + acyl carrier protein + CO2 in the cytosol. 3-methylbutanoyl-ACPmalonyl-[acyl-carrier-protein] C-acyltransferase (decarboxylating) (EC 2.3.1.41), encoded by SAG0362_RS120665 and (SAG0362_RS122395 or SAG0362_RS120690). MetaNetX MNXR47561.
- 5-methyl-3-oxo-hexanoyl-ACP + H+ + NADPH <=> 5-methyl-3-hydroxy-hexanoyl-ACP + NADP+ in the cytosol. 5-methyl-3-oxo-hexanoyl-ACPNADP+ oxidoreductase (EC 1.1.1.100), encoded by SAG0362_RS122430 or SAG0362_RS120685. MetaNetX MNXR27659.
- 5-methyl-3-hydroxy-hexanoyl-ACP => 5-methyl-trans-hex-2-enoyl-ACP + H2O in the cytosol. 5-methyl-3-hydroxy-hexanoyl-ACP hydro-lyase (EC 4.2.1.59), no gene assigned. MetaNetX MNXR27660.
- 5-methyl-trans-hex-2-enoyl-ACP + H+ + NADH => 5-methyl-hexanoyl-ACP + NAD+ in the cytosol. 5-methyl-trans-hex-2-enoyl-ACPNAD+ oxidoreductase (A-specific) (EC 1.3.1.9), no gene assigned. MetaNetX MNXR27713.
- 5-methyl-hexanoyl-ACP + H+ + Malonyl-[acyl-carrier protein] => 7-methyl-3-oxo-octanoyl-ACP + acyl carrier protein + CO2 in the cytosol. 5-methyl-hexanoyl-ACPmalonyl-[acyl-carrier-protein] C-acyltransferase (decarboxylating) (EC 2.3.1.41), encoded by (SAG0362_RS120690 or SAG0362_RS122395) and SAG0362_RS120665. MetaNetX MNXR47562.
- 7-methyl-3-oxo-octanoyl-ACP + H+ + NADPH <=> 7-methyl-3-hydroxy-octanoyl-ACP + NADP+ in the cytosol. 7-methyl-3-oxo-octanoyl-ACPNADP+ oxidoreductase (EC 1.1.1.100), encoded by SAG0362_RS120685 or SAG0362_RS122430. MetaNetX MNXR27663.
- 7-methyl-3-hydroxy-octanoyl-ACP => 7-methyl-trans-oct-2-enoyl-ACP + H2O in the cytosol. 7-methyl-3-hydroxy-octanoyl-ACP hydro-lyase (EC 4.2.1.59), no gene assigned. MetaNetX MNXR27664.
- 7-methyl-trans-oct-2-enoyl-ACP + H+ + NADH => 7-methyl-octanoyl-ACP + NAD+ in the cytosol. 7-methyl-trans-oct-2-enoyl-ACPNAD+ oxidoreductase (A-specific) (EC 1.3.1.9), no gene assigned. MetaNetX MNXR27714.
- 7-methyl-octanoyl-ACP + H+ + Malonyl-[acyl-carrier protein] => 9-methyl-3-oxo-decanoyl-ACP + acyl carrier protein + CO2 in the cytosol. 7-methyl-octanoyl-ACPmalonyl-[acyl-carrier-protein] C-acyltransferase (decarboxylating) (EC 2.3.1.41), encoded by SAG0362_RS120665 and (SAG0362_RS120690 or SAG0362_RS122395). MetaNetX MNXR47563.
- 9-methyl-3-oxo-decanoyl-ACP + H+ + NADPH <=> 9-methyl-3-hydroxy-decanoyl-ACP + NADP+ in the cytosol. 9-methyl-3-oxo-decanoyl-ACPNADP+ oxidoreductase (EC 1.1.1.100), encoded by SAG0362_RS120685 or SAG0362_RS122430. MetaNetX MNXR27667.
- 9-methyl-3-hydroxy-decanoyl-ACP => 9-methyl-trans-dec-2-enoyl-ACP + H2O in the cytosol. 9-methyl-3-hydroxy-decanoyl-ACP hydro-lyase (EC 4.2.1.59), no gene assigned. MetaNetX MNXR27668.
- 9-methyl-trans-dec-2-enoyl-ACP + H+ + NADH => 9-methyl-decanoyl-ACP + NAD+ in the cytosol. 9-methyl-trans-dec-2-enoyl-ACPNAD+ oxidoreductase (A-specific) (EC 1.3.1.9), no gene assigned. MetaNetX MNXR27715.
- 9-methyl-decanoyl-ACP + H+ + Malonyl-[acyl-carrier protein] => 11-methyl-3-oxo-dodecanoyl-ACP + acyl carrier protein + CO2 in the cytosol. 9-methyl-decanoyl-ACPmalonyl-[acyl-carrier-protein] C-acyltransferase (decarboxylating) (EC 2.3.1.41), encoded by SAG0362_RS120665 and (SAG0362_RS122395 or SAG0362_RS120690). MetaNetX MNXR47564.
- 11-methyl-3-oxo-dodecanoyl-ACP + H+ + NADPH <=> 11-methyl-3-hydroxy-dodecanoyl-ACP + NADP+ in the cytosol. 11-methyl-3-oxo-dodecanoyl-ACPNADP+ oxidoreductase (EC 1.1.1.100), encoded by SAG0362_RS122430 or SAG0362_RS120685. MetaNetX MNXR27671.
- 11-methyl-3-hydroxy-dodecanoyl-ACP => 11-methyl-trans-dodec-2-enoyl-ACP + H2O in the cytosol. 11-methyl-3-hydroxy-dodecanoyl-ACP hydro-lyase (EC 4.2.1.59), no gene assigned. MetaNetX MNXR27672.
- 11-methyl-trans-dodec-2-enoyl-ACP + H+ + NADH => 11-methyl-dodecanoyl-ACP + NAD+ in the cytosol. 11-methyl-trans-dodec-2-enoyl-ACPNAD+ oxidoreductase (A-specific) (EC 1.3.1.9), no gene assigned. MetaNetX MNXR27716.
- 11-methyl-dodecanoyl-ACP + H+ + Malonyl-[acyl-carrier protein] => 13-methyl-3-oxo-tetra-decanoyl-ACP + acyl carrier protein + CO2 in the cytosol. 11-methyl-dodecanoyl-ACPmalonyl-[acyl-carrier-protein] C-acyltransferase (decarboxylating) (EC 2.3.1.41), encoded by SAG0362_RS120665 and (SAG0362_RS122395 or SAG0362_RS120690). MetaNetX MNXR47565.
- 13-methyl-3-oxo-tetra-decanoyl-ACP + H+ + NADPH <=> 13-methyl-3-hydroxy-tetra-decanoyl-ACP + NADP+ in the cytosol. 13-methyl-3-oxo-tetra-decanoyl-ACPNADP+ oxidoreductase (EC 1.1.1.100), encoded by SAG0362_RS122430 or SAG0362_RS120685. MetaNetX MNXR27675.
- 13-methyl-3-hydroxy-tetra-decanoyl-ACP => 13-methyl-trans-tetra-dec-2-enoyl-ACP + H2O in the cytosol. 13-methyl-3-hydroxy-tetra-decanoyl-ACP hydro-lyase (EC 4.2.1.59), no gene assigned. MetaNetX MNXR27676.
- 13-methyl-trans-tetra-dec-2-enoyl-ACP + H+ + NADH => 13-methyl-tetra-decanoyl-ACP + NAD+ in the cytosol. 13-methyl-trans-tetra-dec-2-enoyl-ACPNAD+ oxidoreductase (A-specific) (EC 1.3.1.9), no gene assigned. MetaNetX MNXR27717.
- 13-methyl-tetra-decanoyl-ACP + H+ + Malonyl-[acyl-carrier protein] => 15-methyl-3-oxo-hexa-decanoyl-ACP + acyl carrier protein + CO2 in the cytosol. 13-methyl-tetra-decanoyl-ACPmalonyl-[acyl-carrier-protein] C-acyltransferase (decarboxylating) (EC 2.3.1.41), encoded by SAG0362_RS120665 and (SAG0362_RS122395 or SAG0362_RS120690). MetaNetX MNXR47566.
- 15-methyl-3-oxo-hexa-decanoyl-ACP + H+ + NADPH <=> 15-methyl-3-hydroxy-hexa-decanoyl-ACP + NADP+ in the cytosol. 15-methyl-3-oxo-hexa-decanoyl-ACPNADP+ oxidoreductase (EC 1.1.1.100), encoded by SAG0362_RS120685 or SAG0362_RS122430. MetaNetX MNXR27679.
- 15-methyl-3-hydroxy-hexa-decanoyl-ACP => 15-methyl-trans-hexa-dec-2-enoyl-ACP + H2O in the cytosol. 15-methyl-3-hydroxy-hexa-decanoyl-ACP hydro-lyase (EC 4.2.1.59), no gene assigned. MetaNetX MNXR27680.
- 15-methyl-trans-hexa-dec-2-enoyl-ACP + H+ + NADPH => 15-methyl-hexa-decanoyl-ACP + NADP+ in the cytosol. 15mtpalm2eACP[c][e]:nad[c]P+ oxidoreductase (A-specific) (EC 1.3.1.10), no gene assigned. MetaNetX MNXR27681.
- 2-methylbutanoyl-ACP,2-methylbutyryl-ACP + H+ + Malonyl-[acyl-carrier protein] => 4-methyl-3-oxo-hexanoyl-ACP + acyl carrier protein + CO2 in the cytosol. 4-methyl-3-oxo-hexanoyl-ACPmalonyl-[acyl-carrier-protein] C-acyltransferase (decarboxylating) (EC 2.3.1.41), encoded by (SAG0362_RS120690 or SAG0362_RS122395) and SAG0362_RS120665. MetaNetX MNXR47554.
- 4-methyl-3-oxo-hexanoyl-ACP + H+ + NADPH <=> 4-methyl-3-hydroxy-hexanoyl-ACP + NADP+ in the cytosol. 4-methyl-3-oxo-hexanoyl-ACPNADP+ oxidoreductase (EC 1.1.1.100), encoded by SAG0362_RS122430 or SAG0362_RS120685. MetaNetX MNXR27634.
- 4-methyl-3-hydroxy-hexanoyl-ACP => 4-methyl-trans-hex-2-enoyl-ACP + H2O in the cytosol. 4-methyl-3-hydroxy-hexanoyl-ACP hydro-lyase (EC 4.2.1.59), no gene assigned. MetaNetX MNXR27635.
- 4-methyl-trans-hex-2-enoyl-ACP + H+ + NADH => 4-methyl-hexanoyl-ACP + NAD+ in the cytosol. 4-methyl-trans-hex-2-enoyl-ACPNAD+ oxidoreductase (A-specific) (EC 1.3.1.9), no gene assigned. MetaNetX MNXR27707.
- 4-methyl-hexanoyl-ACP + H+ + Malonyl-[acyl-carrier protein] => 6-methyl-3-oxo-octanoyl-ACP + acyl carrier protein + CO2 in the cytosol. 4-methyl-hexanoyl-ACPmalonyl-[acyl-carrier-protein] C-acyltransferase (decarboxylating) (EC 2.3.1.41), encoded by (SAG0362_RS122395 or SAG0362_RS120690) and SAG0362_RS120665. MetaNetX MNXR47555.
- 6-methyl-3-oxo-octanoyl-ACP + H+ + NADPH <=> 6-methyl-3-hydroxy-octanoyl-ACP + NADP+ in the cytosol. 6-methyl-3-oxo-octanoyl-ACPNADP+ oxidoreductase (EC 1.1.1.100), encoded by SAG0362_RS120685 or SAG0362_RS122430. MetaNetX MNXR27638.
- 6-methyl-3-hydroxy-octanoyl-ACP => 6-methyl-trans-oct-2-enoyl-ACP + H2O in the cytosol. 6-methyl-3-hydroxy-octanoyl-ACP hydro-lyase (EC 4.2.1.59), no gene assigned. MetaNetX MNXR27639.
- 6-methyl-trans-oct-2-enoyl-ACP + H+ + NADH => 6-methyl-octanoyl-ACP + NAD+ in the cytosol. 6-methyl-trans-oct-2-enoyl-ACPNAD+ oxidoreductase (A-specific) (EC 1.3.1.9), no gene assigned. MetaNetX MNXR27708.
- 6-methyl-octanoyl-ACP + H+ + Malonyl-[acyl-carrier protein] => 8-methyl-3-oxo-decanoyl-ACP + acyl carrier protein + CO2 in the cytosol. 6-methyl-octanoyl-ACPmalonyl-[acyl-carrier-protein] C-acyltransferase (decarboxylating) (EC 2.3.1.41), encoded by SAG0362_RS120665 and (SAG0362_RS120690 or SAG0362_RS122395). MetaNetX MNXR47556.
- 8-methyl-3-oxo-decanoyl-ACP + H+ + NADPH <=> 8-methyl-3-hydroxy-decanoyl-ACP + NADP+ in the cytosol. 8-methyl-3-oxo-decanoyl-ACPNADP+ oxidoreductase (EC 1.1.1.100), encoded by SAG0362_RS120685 or SAG0362_RS122430. MetaNetX MNXR27642.
- 8-methyl-3-hydroxy-decanoyl-ACP => 8-methyl-trans-dec-2-enoyl-ACP + H2O in the cytosol. 8-methyl-3-hydroxy-decanoyl-ACP hydro-lyase (EC 4.2.1.59), no gene assigned. MetaNetX MNXR27643.
- 8-methyl-trans-dec-2-enoyl-ACP + H+ + NADH => 8-methyl-decanoyl-ACP + NAD+ in the cytosol. 8-methyl-trans-dec-2-enoyl-ACPNAD+ oxidoreductase (A-specific) (EC 1.3.1.9), no gene assigned. MetaNetX MNXR27709.
- 8-methyl-decanoyl-ACP + H+ + Malonyl-[acyl-carrier protein] => 10-methyl-3-oxo-dodecanoyl-ACP + acyl carrier protein + CO2 in the cytosol. 8-methyl-decanoyl-ACPmalonyl-[acyl-carrier-protein] C-acyltransferase (decarboxylating) (EC 2.3.1.41), encoded by SAG0362_RS120665 and (SAG0362_RS120690 or SAG0362_RS122395). MetaNetX MNXR47557.
- 10-methyl-3-oxo-dodecanoyl-ACP + H+ + NADPH <=> 10-methyl-3-hydroxy-dodecanoyl-ACP + NADP+ in the cytosol. 10-methyl-3-oxo-dodecanoyl-ACPNADP+ oxidoreductase (EC 1.1.1.100), encoded by SAG0362_RS122430 or SAG0362_RS120685. MetaNetX MNXR27646.
- 10-methyl-3-hydroxy-dodecanoyl-ACP => 10-methyl-trans-dodec-2-enoyl-ACP + H2O in the cytosol. 10-methyl-3-hydroxy-dodecanoyl-ACP hydro-lyase (EC 4.2.1.59), no gene assigned. MetaNetX MNXR27647.
- 10-methyl-trans-dodec-2-enoyl-ACP + H+ + NADPH => 10-methyl-dodecanoyl-ACP + NADP+ in the cytosol. 10mtddec2eACP[c][e]:nad[c]P+ oxidoreductase (A-specific) (EC 1.3.1.10), no gene assigned. MetaNetX MNXR27648.
- 10-methyl-dodecanoyl-ACP + H+ + Malonyl-[acyl-carrier protein] => 12-methyl-3-oxo-tetra-decanoyl-ACP + acyl carrier protein + CO2 in the cytosol. 10-methyl-dodecanoyl-ACPmalonyl-[acyl-carrier-protein] C-acyltransferase (decarboxylating) (EC 2.3.1.41), encoded by SAG0362_RS120665 and (SAG0362_RS120690 or SAG0362_RS122395). MetaNetX MNXR47558.
- 12-methyl-3-oxo-tetra-decanoyl-ACP + H+ + NADPH <=> 12-methyl-3-hydroxy-tetra-decanoyl-ACP + NADP+ in the cytosol. 12-methyl-3-oxo-tetra-decanoyl-ACPNADP+ oxidoreductase (EC 1.1.1.100), encoded by SAG0362_RS120685 or SAG0362_RS122430. MetaNetX MNXR27650.
- 12-methyl-3-hydroxy-tetra-decanoyl-ACP => 12-methyl-trans-tetra-dec-2-enoyl-ACP + H2O in the cytosol. 12-methyl-3-hydroxy-tetra-decanoyl-ACP hydro-lyase (EC 4.2.1.59), no gene assigned. MetaNetX MNXR27651.
- 12-methyl-trans-tetra-dec-2-enoyl-ACP + H+ + NADH => 12-methyl-tetra-decanoyl-ACP + NAD+ in the cytosol. 12-methyl-trans-tetra-dec-2-enoyl-ACPNAD+ oxidoreductase (A-specific) (EC 1.3.1.9), no gene assigned. MetaNetX MNXR27711.
- 12-methyl-tetra-decanoyl-ACP + H+ + Malonyl-[acyl-carrier protein] => 14-methyl-3-oxo-hexa-decanoyl-ACP + acyl carrier protein + CO2 in the cytosol. 12-methyl-tetra-decanoyl-ACPmalonyl-[acyl-carrier-protein] C-acyltransferase (decarboxylating) (EC 2.3.1.41), encoded by SAG0362_RS120665 and (SAG0362_RS122395 or SAG0362_RS120690). MetaNetX MNXR47559.
- 14-methyl-3-oxo-hexa-decanoyl-ACP + H+ + NADPH <=> 14-methyl-3-hydroxy-hexa-decanoyl-ACP + NADP+ in the cytosol. 14-methyl-3-oxo-hexa-decanoyl-ACPNADP+ oxidoreductase (EC 1.1.1.100), encoded by SAG0362_RS120685 or SAG0362_RS122430. MetaNetX MNXR27654.
- 14-methyl-3-hydroxy-hexa-decanoyl-ACP => 14-methyl-trans-hexa-dec-2-enoyl-ACP + H2O in the cytosol. 14-methyl-3-hydroxy-hexa-decanoyl-ACP hydro-lyase (EC 4.2.1.59), no gene assigned. MetaNetX MNXR27655.
- 14-methyl-trans-hexa-dec-2-enoyl-ACP + H+ + NADPH => 14-methyl-hexa-decanoyl-ACP + NADP+ in the cytosol. 14mtpalm2eACP[c][e]:nad[c]P+ oxidoreductase (A-specific) (EC 1.3.1.10), no gene assigned. MetaNetX MNXR27656.
- 4-methyl-pentanoyl-ACP + H+ + Malonyl-[acyl-carrier protein] => 6-methyl-3-oxo-heptanoyl-ACP + acyl carrier protein + CO2 in the cytosol. 4-methyl-pentanoyl-ACPmalonyl-[acyl-carrier-protein] C-acyltransferase (decarboxylating) (EC 2.3.1.41), encoded by (SAG0362_RS120690 or SAG0362_RS122395) and SAG0362_RS120665. MetaNetX MNXR47569.
- 6-methyl-3-oxo-heptanoyl-ACP + H+ + NADPH <=> 6-methyl-3-hydroxy-heptanoyl-ACP + NADP+ in the cytosol. 6-methyl-3-oxo-heptanoyl-ACPNADP+ oxidoreductase (EC 1.1.1.100), encoded by SAG0362_RS122430 or SAG0362_RS120685. MetaNetX MNXR27688.
- 6-methyl-heptanoyl-ACP + H+ + Malonyl-[acyl-carrier protein] => 8-methyl-3-oxo-nonanoyl-ACP + acyl carrier protein + CO2 in the cytosol. 6-methyl-heptanoyl-ACPmalonyl-[acyl-carrier-protein] C-acyltransferase (decarboxylating) (EC 2.3.1.41), encoded by SAG0362_RS120665 and (SAG0362_RS122395 or SAG0362_RS120690). MetaNetX MNXR47570.
- 8-methyl-3-oxo-nonanoyl-ACP + H+ + NADPH <=> 8-methyl-3-hydroxy-nonanoyl-ACP + NADP+ in the cytosol. 8-methyl-3-oxo-nonanoyl-ACPNADP+ oxidoreductase (EC 1.1.1.100), encoded by SAG0362_RS122430 or SAG0362_RS120685. MetaNetX MNXR27692.
- 8-methyl-nonanoyl-ACP + H+ + Malonyl-[acyl-carrier protein] => 10-methyl-3-oxo-undecanoyl-ACP + acyl carrier protein + CO2 in the cytosol. 8-methyl-nonanoyl-ACPmalonyl-[acyl-carrier-protein] C-acyltransferase (decarboxylating) (EC 2.3.1.41), encoded by (SAG0362_RS122395 or SAG0362_RS120690) and SAG0362_RS120665. MetaNetX MNXR47571.
- 10-methyl-3-oxo-undecanoyl-ACP + H+ + NADPH <=> 10-methyl-3-hydroxy-undecanoyl-ACP + NADP+ in the cytosol. 10-methyl-3-oxo-undecanoyl-ACPNADP+ oxidoreductase (EC 1.1.1.100), encoded by SAG0362_RS122430 or SAG0362_RS120685. MetaNetX MNXR27696.
- 2-Methylprop-2-enoyl-CoA + H2O => (S)-3-Hydroxyisobutyryl-CoA in the cytosol. 3-hydroxyacyl-CoA dehydratase (3-hydroxyisobutyryl-CoA) (EC 4.2.1.17), encoded by WP_000667365.1. MetaNetX MNXR32870.
- 2-methylcrotonoyl-CoA(4-) + H2O <=> (2S,3S)-3-hydroxy-2-methylbutanoyl-CoA(4-) in the cytosol. 2-Methylprop-2-enoyl-CoA (2-Methylbut-2-enoyl-CoA) (EC 4.2.1.17), encoded by WP_000667365.1. MetaNetX MNXR1873.
- (2S,3S)-3-hydroxy-2-methylbutanoyl-CoA(4-) + NAD+ <=> 2-methylacetoacetyl-CoA(4-) + H+ + NADH in the cytosol. 3-hydroxyacyl-CoA dehydrogenase (2-Methylacetoacetyl-CoA) (EC 1.1.1.35), encoded by (unknown gene and SAG0362_RS120195) or SAG0362_RS120195. MetaNetX MNXR2909.
- ATP + CoA + tetradecanoate (n-C14:0) => AMP + Diphosphate + Tetradecanoyl-CoA (n-C14:0CoA) in the cytosol. Fatty-Acid- Coenzyme A Ligase (Tetradecanoate) (EC 6.2.1.3), encoded by WP_000894048.1 or SAG0362_RS113575.
- ATP + CoA + Hexadecanoate (n-C16:0) => AMP + Palmitoyl-CoA (n-C16:0CoA) + Diphosphate in the cytosol. C160 Fatty Acid Activation (EC 6.2.1.3), encoded by SAG0362_RS113575 or WP_000894048.1.
- ATP + CoA + Hexadecenoate (n-C16:1) <=> AMP + Hexadecenoyl-CoA (n-C16:1CoA) + Diphosphate in the cytosol. Fatty-Acid- Coenzyme A Ligase (Hexadecenoate), encoded by SAG0362_RS113575 or WP_000894048.1. MetaNetX MNXR99156.
- ATP + CoA + octadecanoate (n-C18:0) => AMP + Diphosphate + Stearoyl-CoA (n-C18:0CoA) in the cytosol. C180 Fatty Acid Activation (EC 6.2.1.3), encoded by SAG0362_RS113575 or WP_000894048.1.
- ATP + CoA + octadecenoate (n-C18:1) => AMP + Octadecenoyl-CoA (n-C18:1CoA) + Diphosphate in the cytosol. C181 Fatty Acid Activation (EC 6.2.1.3), encoded by SAG0362_RS113575 or WP_000894048.1.
- ATP + CoA + Fatty acid (Anteiso-C15:0) <=> fa4coa,Anteiso-C15:0 CoA Anteisopentadecanoyl-CoA + AMP + Diphosphate in the cytosol. fatty-acid--CoA ligase (ANTEISO15) (EC 6.2.1.3), encoded by SAG0362_RS113575 or WP_000894048.1. MetaNetX MNXR27602.
- ATP + CoA + Fatty acid (Anteiso-C17:0) <=> fa12coa,Anteiso-C17:0 CoA Anteisoheptadecanoyl-CoA + AMP + Diphosphate in the cytosol. fatty-acid--CoA ligase (ANTEISO17) (EC 6.2.1.3), encoded by SAG0362_RS113575 or WP_000894048.1. MetaNetX MNXR27605.
- ATP + CoA + Fatty acid (Iso-C14:0) <=> AMP + fa1coa,Iso-C14:0 CoA Isotetradecanoyl-CoA + Diphosphate in the cytosol. fatty-acid--CoA ligase (ISO14) (EC 6.2.1.3), encoded by WP_000894048.1 or SAG0362_RS113575. MetaNetX MNXR27601.
- ATP + CoA + Fatty acid (Iso-C15:0) <=> AMP + fa3coa,Iso-C15:0 CoA Isopentadecanoyl-CoA + Diphosphate in the cytosol. fatty-acid--CoA ligase (ISO15) (EC 6.2.1.3), encoded by WP_000894048.1 or SAG0362_RS113575. MetaNetX MNXR27603.
- ATP + CoA + Fatty acid (iso-C16:0) <=> AMP + fa6coa,Iso-C16:0 CoA Isohexadecanoyl-CoA + Diphosphate in the cytosol. fatty-acid--CoA ligase (ISO16) (EC 6.2.1.3), encoded by SAG0362_RS113575 or WP_000894048.1. MetaNetX MNXR27604.
- ATP + CoA + Fatty acid (Iso-C17:0) <=> AMP + fa11coa, Iso-C17:0 CoA Isoheptadecanoyl-CoA + Diphosphate in the cytosol. fatty-acid--CoA ligase (ISO17) (EC 6.2.1.3), encoded by WP_000894048.1 or SAG0362_RS113575. MetaNetX MNXR27606.
- Acetoacetyl-CoA + H+ + NADH <=> (S)-3-hydroxybutanoyl-CoA(4-) + NAD+ in the cytosol. 3-hydroxyacyl-CoA dehydrogenase (acetoacetyl-CoA) (EC 1.1.1.35), encoded by (unknown gene and SAG0362_RS120195) or SAG0362_RS120195. MetaNetX MNXR2899.
- (S)-3-hydroxybutanoyl-CoA(4-) <=> crotonoyl-CoA(4-) + H2O in the cytosol. 3-hydroxyacyl-CoA dehydratase (3-hydroxybutanoyl-CoA) (EC 4.2.1.17), encoded by WP_000667365.1. MetaNetX MNXR1863.
- 3-Oxohexanoyl-CoA + H+ + NADH <=> (S)-3-Hydroxyhexanoyl-CoA + NAD+ in the cytosol. 3-hydroxyacyl-CoA dehydrogenase (3-oxohexanoyl-CoA) (EC 1.1.1.35), encoded by (SAG0362_RS120195 and unknown gene) or SAG0362_RS120195. MetaNetX MNXR2901.
- 3-Oxooctanoyl-CoA + H+ + NADH <=> (S)-3-Hydroxyoctanoyl-CoA + NAD+ in the cytosol. 3-hydroxyacyl-CoA dehydrogenase (3-oxooctanoyl-CoA) (EC 1.1.1.35), encoded by (unknown gene and SAG0362_RS120195) or SAG0362_RS120195. MetaNetX MNXR2902.
- (S)-3-Hydroxyoctanoyl-CoA <=> H2O + trans-Oct-2-enoyl-CoA in the cytosol. 3-hydroxyacyl-CoA dehydratase (3-hydroxyoctanoyl-CoA) (EC 4.2.1.17), encoded by WP_000667365.1. MetaNetX MNXR1867.
- 3-Oxodecanoyl-CoA + H+ + NADH <=> (S)-3-Hydroxydecanoyl-CoA + NAD+ in the cytosol. 3-hydroxyacyl-CoA dehydrogenase (3-oxodecanoyl-CoA) (EC 1.1.1.35), encoded by (unknown gene and SAG0362_RS120195) or SAG0362_RS120195. MetaNetX MNXR2903.
- (S)-3-Hydroxydecanoyl-CoA <=> trans-Dec-2-enoyl-CoA + H2O in the cytosol. 3-hydroxyacyl-CoA dehydratase (3-hydroxydecanoyl-CoA) (EC 4.2.1.17), encoded by WP_000667365.1. MetaNetX MNXR1868.
- 3-Oxododecanoyl-CoA + H+ + NADH <=> (S)-3-Hydroxydodecanoyl-CoA + NAD+ in the cytosol. 3-hydroxyacyl-CoA dehydrogenase (3-oxododecanoyl-CoA) (EC 1.1.1.35), encoded by (unknown gene and SAG0362_RS120195) or SAG0362_RS120195. MetaNetX MNXR2904.
- (S)-3-Hydroxydodecanoyl-CoA <=> trans-Dodec-2-enoyl-CoA + H2O in the cytosol. 3-hydroxyacyl-CoA dehydratase (3-hydroxydodecanoyl-CoA) (EC 4.2.1.17), encoded by WP_000667365.1. MetaNetX MNXR1869.
- 3-Oxotetradecanoyl-CoA + H+ + NADH <=> (S)-3-Hydroxytetradecanoyl-CoA + NAD+ in the cytosol. 3-hydroxyacyl-CoA dehydrogenase (3-oxotetradecanoyl-CoA) (EC 1.1.1.35), encoded by (unknown gene and SAG0362_RS120195) or SAG0362_RS120195. MetaNetX MNXR2905.
- (S)-3-Hydroxytetradecanoyl-CoA <=> H2O + trans-Tetradec-2-enoyl-CoA in the cytosol. 3-hydroxyacyl-CoA dehydratase (3-hydroxytetradecanoyl-CoA) (EC 4.2.1.17), encoded by WP_000667365.1. MetaNetX MNXR1870.
- 3-oxopalmitoyl-CoA(4-) + H+ + NADH <=> (S)-3-Hydroxyhexadecanoyl-CoA + NAD+ in the cytosol. 3-hydroxyacyl-CoA dehydrogenase (3-oxohexadecanoyl-CoA) (EC 1.1.1.35), encoded by (SAG0362_RS120195 and unknown gene) or SAG0362_RS120195. MetaNetX MNXR2906.
- (S)-3-Hydroxyhexadecanoyl-CoA <=> H2O + trans-Hexadec-2-enoyl-CoA in the cytosol. 3-hydroxyacyl-CoA dehydratase (3-hydroxyhexadecanoyl-CoA) (EC 4.2.1.17), encoded by WP_000667365.1. MetaNetX MNXR1871.
- (3S)-3-Hydroxyadipyl-CoA + NAD+ => H+ + NADH + 3-Oxoadipyl-CoA in the cytosol. 3-hydroxyadipyl-CoA dehydrogenase (NADH) (EC 1.1.1.35), encoded by (SAG0362_RS120195 and unknown gene) or SAG0362_RS120195. MetaNetX MNXR60328.
- Acetyl-ACP + H+ + Malonyl-[acyl-carrier protein] => acyl carrier protein + Acetoacetyl-ACP + CO2 in the cytosol. beta-ketoacyl-ACP synthase (EC 2.3.1.41), encoded by (SAG0362_RS122395 or SAG0362_RS120690) and SAG0362_RS120665. MetaNetX MNXR83172.
- Acetoacetyl-ACP + H+ + NADPH <=> (3R)-3-Hydroxyacyl-[acyl-carrier protein] + NADP+ in the cytosol. 3-oxoacyl-[acyl-carrier-protein] reductase (n-C4:0) (EC 1.1.1.100), encoded by SAG0362_RS122430 or SAG0362_RS120685. MetaNetX MNXR74285.
- (3R)-3-Hydroxyacyl-[acyl-carrier protein] => But-2-enoyl-[acyl-carrier protein] + H2O in the cytosol. 3-hydroxyacyl-[acyl-carrier-protein] dehydratase (n-C4:0) (EC 4.2.1.59), no gene assigned. MetaNetX MNXR71008.
- But-2-enoyl-[acyl-carrier protein] + H+ + NADH => Butyryl-ACP (n-C4:0ACP) + NAD+ in the cytosol. enoyl-[acyl-carrier-protein] reductase (NADH) (n-C4:0) (EC 1.3.1.9), no gene assigned.
- Butyryl-ACP (n-C4:0ACP) + H+ + Malonyl-[acyl-carrier protein] => 3-Oxohexanoyl-[acyl-carrier protein] + acyl carrier protein + CO2 in the cytosol. 3-oxoacyl-[acyl-carrier-protein] synthase (n-C6:0) (EC 2.3.1.41), encoded by (SAG0362_RS120690 or SAG0362_RS122395) and SAG0362_RS120665. MetaNetX MNXR81385.
- 3-Oxohexanoyl-[acyl-carrier protein] + H+ + NADPH <=> (R)-3-Hydroxyhexanoyl-[acyl-carrier protein] + NADP+ in the cytosol. 3-oxoacyl-[acyl-carrier-protein] reductase (n-C6:0) (EC 1.1.1.100), encoded by SAG0362_RS122430 or SAG0362_RS120685. MetaNetX MNXR68190.
- (R)-3-Hydroxyhexanoyl-[acyl-carrier protein] => H2O + trans-Hex-2-enoyl-[acyl-carrier protein] in the cytosol. 3-hydroxyacyl-[acyl-carrier-protein] dehydratase (n-C6:0) (EC 4.2.1.59), no gene assigned. MetaNetX MNXR68177.
- H+ + NADH + trans-Hex-2-enoyl-[acyl-carrier protein] => Hexanoyl-ACP (n-C6:0ACP) + NAD+ in the cytosol. enoyl-[acyl-carrier-protein] reductase (NADH) (n-C6:0) (EC 1.3.1.9), no gene assigned. MetaNetX MNXR68780.
- H+ + Hexanoyl-ACP (n-C6:0ACP) + Malonyl-[acyl-carrier protein] => 3-Oxooctanoyl-[acyl-carrier protein] + acyl carrier protein + CO2 in the cytosol. 3-oxoacyl-[acyl-carrier-protein] synthase (n-C8:0) (EC 2.3.1.41), encoded by (SAG0362_RS120690 or SAG0362_RS122395) and SAG0362_RS120665. MetaNetX MNXR81386.
- 3-Oxooctanoyl-[acyl-carrier protein] + H+ + NADPH <=> (R)-3-Hydroxyoctanoyl-[acyl-carrier protein] + NADP+ in the cytosol. 3-oxoacyl-[acyl-carrier-protein] reductase (n-C8:0) (EC 1.1.1.100), encoded by SAG0362_RS120685 or SAG0362_RS122430. MetaNetX MNXR68191.
- (R)-3-Hydroxyoctanoyl-[acyl-carrier protein] => H2O + trans-Oct-2-enoyl-[acyl-carrier protein] in the cytosol. 3-hydroxyacyl-[acyl-carrier-protein] dehydratase (n-C8:0) (EC 4.2.1.59), no gene assigned. MetaNetX MNXR68178.
- H+ + NADH + trans-Oct-2-enoyl-[acyl-carrier protein] => NAD+ + Octanoyl-ACP (n-C8:0ACP) in the cytosol. enoyl-[acyl-carrier-protein] reductase (NADH) (n-C8:0) (EC 1.3.1.9), no gene assigned. MetaNetX MNXR68782.
- H+ + Malonyl-[acyl-carrier protein] + Octanoyl-ACP (n-C8:0ACP) => 3-Oxodecanoyl-[acyl-carrier protein] + acyl carrier protein + CO2 in the cytosol. 3-oxoacyl-[acyl-carrier-protein] synthase (n-C10:0) (EC 2.3.1.41), encoded by (SAG0362_RS122395 or SAG0362_RS120690) and SAG0362_RS120665. MetaNetX MNXR81380.
- 3-Oxodecanoyl-[acyl-carrier protein] + H+ + NADPH <=> (R)-3-Hydroxydecanoyl-[acyl-carrier protein] + NADP+ in the cytosol. 3-oxoacyl-[acyl-carrier-protein] reductase (n-C10:0) (EC 1.1.1.100), encoded by SAG0362_RS120685 or SAG0362_RS122430. MetaNetX MNXR68183.
- (R)-3-Hydroxydecanoyl-[acyl-carrier protein] => H2O + trans-Dec-2-enoyl-[acyl-carrier protein] in the cytosol. 3-hydroxyacyl-[acyl-carrier-protein] dehydratase (n-C10:0) (EC 4.2.1.59), no gene assigned. MetaNetX MNXR68167.
- H+ + NADH + trans-Dec-2-enoyl-[acyl-carrier protein] => Decanoyl-ACP (n-C10:0ACP) + NAD+ in the cytosol. enoyl-[acyl-carrier-protein] reductase (NADH) (n-C10:0) (EC 1.3.1.9), no gene assigned. MetaNetX MNXR68768.
- Decanoyl-ACP (n-C10:0ACP) + H+ + Malonyl-[acyl-carrier protein] => 3-Oxododecanoyl-[acyl-carrier protein] + acyl carrier protein + CO2 in the cytosol. 3-oxoacyl-[acyl-carrier-protein] synthase (n-C12:0) (EC 2.3.1.41), encoded by (SAG0362_RS120690 or SAG0362_RS122395) and SAG0362_RS120665. MetaNetX MNXR81381.
- 3-Oxododecanoyl-[acyl-carrier protein] + H+ + NADPH <=> (R)-3-Hydroxydodecanoyl-[acyl-carrier protein] + NADP+ in the cytosol. 3-oxoacyl-[acyl-carrier-protein] reductase (n-C12:0) (EC 1.1.1.100), encoded by SAG0362_RS122430 or SAG0362_RS120685. MetaNetX MNXR68184.
- (R)-3-Hydroxydodecanoyl-[acyl-carrier protein] => H2O + trans-Dodec-2-enoyl-[acyl-carrier protein] in the cytosol. 3-hydroxyacyl-[acyl-carrier-protein] dehydratase (n-C12:0) (EC 4.2.1.59), no gene assigned. MetaNetX MNXR68168.
- H+ + NADH + trans-Dodec-2-enoyl-[acyl-carrier protein] => Dodecanoyl-ACP (n-C12:0ACP) + NAD+ in the cytosol. enoyl-[acyl-carrier-protein] reductase (NADH) (n-C12:0) (EC 1.3.1.9), no gene assigned. MetaNetX MNXR68770.
- Dodecanoyl-ACP (n-C12:0ACP) + H+ + Malonyl-[acyl-carrier protein] => 3-Oxotetradecanoyl-[acyl-carrier protein] + acyl carrier protein + CO2 in the cytosol. 3-oxoacyl-[acyl-carrier-protein] synthase (n-C14:0) (EC 2.3.1.41), encoded by SAG0362_RS120665 and (SAG0362_RS120690 or SAG0362_RS122395). MetaNetX MNXR81382.
- 3-Oxotetradecanoyl-[acyl-carrier protein] + H+ + NADPH <=> (R)-3-Hydroxytetradecanoyl-[acyl-carrier protein] + NADP+ in the cytosol. 3-oxoacyl-[acyl-carrier-protein] reductase (n-C14:0) (EC 1.1.1.100), encoded by SAG0362_RS122430 or SAG0362_RS120685. MetaNetX MNXR68185.
- (R)-3-Hydroxytetradecanoyl-[acyl-carrier protein] => H2O + trans-Tetradec-2-enoyl-[acyl-carrier protein] in the cytosol. 3-hydroxyacyl-[acyl-carrier-protein] dehydratase (n-C14:0) (EC 4.2.1.59), no gene assigned. MetaNetX MNXR68170.
- H+ + NADH + trans-Tetradec-2-enoyl-[acyl-carrier protein] => Myristoyl-ACP (n-C14:0ACP) + NAD+ in the cytosol. enoyl-[acyl-carrier-protein] reductase (NADH) (n-C14:0) (EC 1.3.1.9), no gene assigned. MetaNetX MNXR68773.
- H+ + Malonyl-[acyl-carrier protein] + Myristoyl-ACP (n-C14:0ACP) => 3-Oxohexadecanoyl-[acyl-carrier protein] + acyl carrier protein + CO2 in the cytosol. 3-oxoacyl-[acyl-carrier-protein] synthase (n-C16:0) (EC 2.3.1.41), encoded by (SAG0362_RS120690 or SAG0362_RS122395) and SAG0362_RS120665. MetaNetX MNXR81383.
- 3-Oxohexadecanoyl-[acyl-carrier protein] + H+ + NADPH <=> R-3-hydroxypalmitoyl-[acyl-carrier protein] + NADP+ in the cytosol. 3-oxoacyl-[acyl-carrier-protein] reductase (n-C16:0) (EC 1.1.1.100), encoded by SAG0362_RS122430 or SAG0362_RS120685. MetaNetX MNXR68186.
- R-3-hydroxypalmitoyl-[acyl-carrier protein] => H2O + trans-Hexadec-2-enoyl-[acyl-carrier protein] in the cytosol. 3-hydroxyacyl-[acyl-carrier-protein] dehydratase (n-C16:0) (EC 4.2.1.59), no gene assigned. MetaNetX MNXR68172.
- H+ + NADH + trans-Hexadec-2-enoyl-[acyl-carrier protein] => NAD+ + Palmitoyl-ACP (n-C16:0ACP) in the cytosol. enoyl-[acyl-carrier-protein] reductase (NADH) (n-C16:0) (EC 1.3.1.9), no gene assigned. MetaNetX MNXR74372.
- H+ + Malonyl-[acyl-carrier protein] + Palmitoyl-ACP (n-C16:0ACP) => 3-Oxooctadecanoyl-[acyl-carrier protein] + acyl carrier protein + CO2 in the cytosol. 3-oxoacyl-[acyl-carrier-protein] synthase (n-C18:0) (EC 2.3.1.41), encoded by (SAG0362_RS122395 or SAG0362_RS120690) and SAG0362_RS120665. MetaNetX MNXR79893.
- 3-Oxooctadecanoyl-[acyl-carrier protein] + H+ + NADPH <=> (R)-3-Hydroxyoctadecanoyl-[acyl-carrier protein] + NADP+ in the cytosol. 3-oxoacyl-[acyl-carrier-protein] reductase (n-C18:0) (EC 1.1.1.100), encoded by SAG0362_RS120685 or SAG0362_RS122430. MetaNetX MNXR27735.
- (R)-3-Hydroxyoctadecanoyl-[acyl-carrier protein] => H2O + trans-octadec-2-enoyl-[acyl-carrier protein] in the cytosol. 3-hydroxyacyl-[acyl-carrier-protein] dehydratase (n-C18:0) (EC 4.2.1.59), no gene assigned. MetaNetX MNXR27736.
- H+ + NADH + trans-octadec-2-enoyl-[acyl-carrier protein] => NAD+ + Octadecanoyl-ACP (n-C18:0ACP) in the cytosol. enoyl-[acyl-carrier-protein] reductase (NADH) (n-C18:0) (EC 1.3.1.9), no gene assigned. MetaNetX MNXR27738.

Subsystem: Fatty acid synthesis